One subsystem of Pelethenecus_faecipullorum_corn_gapFilled_adapted (ParkinsonLab/Chicken_microbiome), a genome-scale metabolic model of an organism or community that the file does not name: 4 reactions and 1 gene.

- H2O + O2 + Tyramine -> NH3 + H2O2 + 4-Hydroxyphenylacetaldehyde in the cytosol. Tyramine:oxygen oxidoreductase(deaminating)(flavin-containing) (EC 1.4.3.21, 1.4.3.4, 1.4.3.9), encoded by k141_80_7426_8517. KEGG R02382; MetaNetX MNXR104996.
- H2O + O2 + Aminoacetone -> NH3 + H2O2 + 2-Oxopropanal in the cytosol. Aminoacetone:oxygen oxidoreductase(deaminating)(flavin-containing) (EC 1.4.3.21, 1.4.3.4, 1.4.3.9), encoded by k141_80_7426_8517. KEGG R02529; MetaNetX MNXR95149.
- H2O + O2 + Phenethylamine -> NH3 + H2O2 + alpha-Tolualdehyde in the cytosol. Phenethylamine:oxygen oxidoreductase (deaminating) (EC 1.4.3.21, 1.4.3.4, 1.4.3.9), encoded by k141_80_7426_8517. KEGG R02613; MetaNetX MNXR102461.
- H2O + O2 + Dopamine -> NH3 + H2O2 + Protocatechuatealdehyde in the cytosol. 4-(2-Aminoethyl)-1,2-benzenediol:oxygen oxidoreductase(deaminating)(flavin-containing) (EC 1.4.3.21, 1.4.3.4, 1.4.3.9), encoded by k141_80_7426_8517. KEGG R04300; MetaNetX MNXR94989.

Subsystem: L-threonine degradation III (to methylglyoxal)